Aromatic Compound degradation in an organism or community that the file does not name
Subsystem of P2_F9 (Mvgnu/glyclact), a genome-scale metabolic model of an organism or community that the file does not name. It holds 9 reactions and 2 genes.
The model file names no subsystems; reactions are grouped by the subsystem or pathway that their identifiers have in BiGG, VMH, KEGG or MetaCyc, so a group may be only a fragment of its pathway.

1. Benzyl alcohol dehydrogenase, EC 1.1.1.1, 1.1.1.21, 1.1.1.90
   Benzyl alcohol + NAD+ <-> Benzaldehyde + H+ + NADH  (cytosol)

2. Benzaldehyde dehydrogenase, EC 1.2.1.28, 1.2.1.29
   Benzaldehyde + H2O + NAD+ <-> Benzoate + 2 H+ + NADH  (cytosol)
   Genes: MMFFGEPD_02989

3. Benzylsuccinate synthase, EC 4.1.99.11
   Fumarate + Toluene <-> Benzylsuccinate  (cytosol)

4. Benzylsuccinate CoA-transferase, EC 2.8.3.15
   Benzylsuccinate + Succinyl-CoA <-> Benzylsuccinyl-CoA + Succinate  (cytosol)

5. Benzylsuccinyl-CoA dehydrogenase
   Benzylsuccinyl-CoA + FAD <-> FADH2 + E-Phenylitaconyl-CoA  (cytosol)

6. Phenylitaconyl-CoA hydratase, EC 4.2.1.-
   H2O + E-Phenylitaconyl-CoA <-> (Hydroxymethylphenyl)succinyl-CoA  (cytosol)

7. 2-[hydroxy(phenyl)methyl]-succinyl-CoA dehydrogenase
   (Hydroxymethylphenyl)succinyl-CoA + NAD+ <-> H+ + NADH + O-Succinylbenzoyl-CoA  (cytosol)
   Genes: MMFFGEPD_04269

8. P-cresol methylhydroxylase / 4-hydroxybenzyl alcohol dehydrogenase(membrane bound, enzyme)
   4-Hydroxy-benzyl alcohol [periplasm] + Menaquinone 8 [cytosol] -> 4-Hydroxybenzaldehyde [periplasm] + Menaquinol 8 [cytosol]

9. 4-hydroxybenzaldehyde dehydrogenase, EC 1.2.1.28, 1.2.1.64
   4-Hydroxybenzaldehyde + H2O + NAD+ <-> 4-Hydroxybenzoate + 2 H+ + NADH  (cytosol)
   Genes: MMFFGEPD_02989

Genes: MMFFGEPD_02989, MMFFGEPD_04269